Flagellar assembly - Helicobacter pylori oki673
KEGG pathway hpyg02040
Organism: Helicobacter pylori oki673 (Prokaryotes > Bacteria > Campylobacterota > Helicobacter)
The steps and any description are KEGG's general ones. This genome's genes are matched to them by orthology.
Only part of this genome's gene assignments is listed here.
Class: Cellular Processes > Cell motility

Genes
* flgA (HPOKI673_07380): flagellar basal body P-ring formation protein FlgA [K02386]
* HPOKI673_00155: flagellar basal body rod protein FlgC [K02388]
* flgD (HPOKI673_04605): flagellar basal-body rod modification protein FlgD [K02389]
* flgE (HPOKI673_04415): flagellar hook protein FlgE [K02390]
* flgE (HPOKI673_04610): flagellar hook protein FlgE [K02390]
* flgG (HPOKI673_00025): flagellar basal-body rod protein FlgG [K02392]
* HPOKI673_01340: flagellar P-ring protein FlgI [K02394]
* flgK (HPOKI673_05560): flagellar hook-associated protein 1 [K02396]
* flgL (HPOKI673_01590): flagellar hook-associated protein 3 FlgL [K02397]
* flhA (HPOKI673_02130): flagellar biosynthesis protein FlhA [K02400]
* HPOKI673_02175: RNA polymerase sigma 70 [K02405]
* fliD (HPOKI673_03800): flagellar hook-associated protein 2 [K02407]
* HPOKI673_01845: flagellar motor switch protein FliG [K02410]
* fliH (HPOKI673_01850): flagellar assembly protein FliH [K02411]
* HPOKI673_07065: ATP synthase [K02412; EC 7.4.2.8]
* fliL (HPOKI673_04100): flagellar protein FliL [K02415]
* HPOKI673_00940: flagellar biosynthesis protein FliR [K02421]
* HPOKI673_04760: amino acid ABC transporter substrate-binding protein [K02424]
* motB (HPOKI673_04135): chemotaxis protein MotB [K02557]
